Reactions with no subsystem in Thomasclavelia ramosa DSM 1402 (part 2 of 2)
Subsystem of Generated by homology with MetaCyc database (JunGeng/Microbiota-D3), a genome-scale metabolic model of Thomasclavelia ramosa DSM 1402. It holds 252 reactions and 368 genes.

121. transport of phosphate (ABC-27-RXN), EC 7.3.2.1
   ATP + H2O → ADP + H+ + phosphate  (system)
   Genes: pstC [WP_003537092.1] or pstB [WP_003537096.1]

122. Transport of L-Ala-D-Glu-meso-A2pm (TRANS-RXN0-268)
   ATP + H2O → ADP + H+ + phosphate  (system)
   Genes: I6I62_RS09525 [WP_003534833.1] or I6I62_RS09530 [WP_003534834.1] or I6I62_RS09535 [WP_003534835.1] or I6I62_RS09540 [WP_008792052.1]

123. Na+ ABC efflux transporter (RXN-19779), EC 7.2.2.4
   ATP + H2O → ADP + H+ + phosphate  (system)
   Genes: I6I62_RS00980 [WP_003536088.1] or WP_003537304.1 or WP_003537413.1 or I6I62_RS03780 [WP_008791516.1] or I6I62_RS04115 [WP_008791541.1]

124. tRNA cytosine32 2-sulfurtransferase (TRNA-S-TRANSFERASE-RXN)
   ATP + 16S rRNA cytosine + C15812 + H+ + 2 Reduced-ferredoxins → 2-Thiocytosine-32-In-tRNAs + AMP + -Cys- + 2 Oxidized-ferredoxins + diphosphate  (system)
   Genes: I6I62_RS05965 [WP_003538193.1]

125. 10-formyltetrahydrofolate:L-methionyl-tRNAfMet N-formyltransferase (METHIONYL-TRNA-FORMYLTRANSFERASE-RXN), EC 2.1.2.9
   FORMYL-THF-GLU-N + L-methionyl-tRNA(fMet) → N-formyl-L-methionyl-tRNA(fMet) + H+ + H4PteGlun  (system)
   Genes: fmt [WP_003536430.1]

126. N-acetyl-D-galactosamine PTS;N-acetylglucosamine PTS permease;N-acetyl-D-glucosamine PTS permease (TRANS-RXN-167), EC 2.7.1.193
   Hpr-pi-phospho-L-histidines + N-Acetyl-D-glucosamine → -His- + N-Acetyl-D-glucosamine 6-phosphate  (system)
   Genes: I6I62_RS09185 [WP_003534699.1] or I6I62_RS12780 [WP_003535241.1] or I6I62_RS12785 [WP_003535242.1] or I6I62_RS01350 [WP_003536189.1] or nagE [WP_008792068.1] or I6I62_RS12790 [WP_008792459.1] or WP_117561468.1 or WP_118249087.1
   Evidence: PMID 17933912, 8969209

127. chitin disaccharide deacetylase;N,N'-diacetylchitobiose deacetylase (RXN-11313), EC 3.5.1.105
   Chitobiose + H2O → acetate + 2-(acetylamino)-4-O-(2-amino-2-deoxy-beta-D-glucopyranosyl)-2-deoxy-beta-D-glucopyranose  (system)
   Genes: chbG [WP_008791272.1]

128. murein transpeptidase;peptidoglycan DD transpeptidase (RXN-11302), EC 3.4.16.4
   2 a peptidoglycan dimer (meso-diaminopimelate containing) → a peptidoglycan with D,D cross-links (meso-diaminopimelate containing) + D-alanine  (system)
   Genes: I6I62_RS08475 [WP_003534525.1]
   Evidence: PMID 11555614

129. transport of succinate;succinate:H+ symporter;succinate transporter (TRANS-RXN-121)
   ⇌
   Genes: I6I62_RS10405 [WP_003538703.1]

130. peptidoglycan-N-acetylglucosamine deacetylase (RXN-11290), EC 3.5.1.104
   Peptidoglycans + H2O → acetate + Deacetylated-Peptidoglycan  (system)
   Genes: WP_003535453.1

131. tRNA adenosine34 deaminase (RXN0-1081)
   H+ + H2O + [tRNAArg2]-adenosine34 → ammonium + Hypoxanthine-37-In-tRNA-Alanines  (system)
   Genes: I6I62_RS13530 [WP_009009600.1]

132. putrescine/spermidine ABC transporter (ABC-24-RXN)
   ATP + H2O → ADP + H+ + phosphate  (system)
   Genes: potA [WP_003536785.1] or I6I62_RS03555 [WP_003536787.1] or WP_003538117.1 or I6I62_RS11670 [WP_003539266.1]

133. 16S rRNA m5C1407 methyltransferase (RXN-11593), EC 2.1.1.178
   16S-rRNA-cytosine1407 + S-Adenosyl-L-methionine → 16S-rRNA-5-O-methylcytosine1407 + S-adenosyl-L-homocysteine + H+  (system)
   Genes: I6I62_RS07025 [WP_003537953.1]

134. cyclic-di-AMP phosphodiesterase (RXN-19814)
   cyclic di-3',5'-adenylate + H2O → 5'-O-phosphonoadenylyl-(3'rarr5')-adenosine + H+  (system)
   Genes: WP_003535009.1

135. pApA hydrolase (RXN-19815)
   5'-O-phosphonoadenylyl-(3'rarr5')-adenosine + H2O → 2 AMP + H+  (system)
   Genes: WP_003538207.1

136. oleate kinase (RXN-19813)
   ATP + oleate → ADP + oleoyl phosphate  (system)
   Genes: I6I62_RS01015 [WP_003536095.1] or I6I62_RS01590 [WP_003536272.1] or I6I62_RS03435 [WP_003536744.1] or WP_003537104.1

137. fatty acid kinase (RXN-19807)
   ATP + Fatty-Acids → ADP + Acyl-Phosphates  (system)
   Genes: I6I62_RS03435 [WP_003536744.1]

138. 16S rRNA 2'-O-ribose C1402 methyltransferase (RXN-11637), EC 2.1.1.198
   16S rRNA cytosine + S-Adenosyl-L-methionine → 16S-rRNA-2-O-methylcytidine1402 + S-adenosyl-L-homocysteine + H+  (system)
   Genes: WP_003535454.1

139. tRNA m2A37 methyltransferase (RXN0-7007)
   2 Reduced-2Fe-2S-Ferredoxins + 2 S-Adenosyl-L-methionine + 16S -rRNA adenine → S-adenosyl-L-homocysteine + 5'-deoxyadenosine + L-methionine + 2 Oxidized-2Fe-2S-Ferredoxins + 2-O-methyladenosine1067 in 23S rRNA  (system)
   Genes: rlmN [WP_003538451.1]

140. cobinamide ABC transporter (TRANS-RXN-296)
   ATP + H2O → ADP + H+ + phosphate  (system)
   Genes: WP_003535160.1

141. beta-D-galactopyranosyl-(1rarr6)-D-galactopyranose 1,6-beta-galactosidase (RXN-19768)
   beta-D-galactopyranosyl-(1rarr6)-D-galactopyranose + H2O → 2 Galactose  (system)
   Genes: WP_003536251.1

142. beta-D-galactopyranosyl-(1rarr3)-D-galactopyranose 1,3-beta-galactosidase (RXN-19766), EC 3.2.1.145
   beta-D-galactopyranosyl-(1rarr3)-D-galactopyranose + H2O → 2 Galactose  (system)
   Genes: WP_003536251.1

143. p-nitrophenyl-beta-D-galactoside beta-galactosidase (RXN-19765), EC 3.2.1.23
   p-nitrophenyl-beta-D-galactoside + H2O → Galactose + 4-nitrophenol + H+  (system)
   Genes: WP_003536251.1

144. 16S rRNA m4C1402 methyltransferase (RXN-11638), EC 2.1.1.199
   16S rRNA cytosine + S-Adenosyl-L-methionine → 16S-rRNA-N4-methylcytidine1402 + S-adenosyl-L-homocysteine + H+  (system)
   Genes: rsmH [WP_003534529.1] or WP_040434308.1

145. transport of glucose (TRANS-RXN0-574)
   →
   Genes: WP_003535545.1 or I6I62_RS00775 [WP_003536005.1] or WP_009301236.1

146. 16S rRNA m5C967 methyltransferase (RXN-11591), EC 2.1.1.176
   16S-rRNA-cytosine967 + S-Adenosyl-L-methionine → 16S-rRNA-5-O-methylcytosine967 + S-adenosyl-L-homocysteine + H+  (system)
   Genes: WP_003538453.1

147. 23S rRNA m2A2503 methyltransferase (RXN-11586), EC 2.1.1.192
   23S-rRNA-adenine-2503 + 2 Reduced-2Fe-2S-Ferredoxins + 2 S-Adenosyl-L-methionine → 23S-rRNA-2-methyladenine2503 + S-adenosyl-L-homocysteine + 5'-deoxyadenosine + L-methionine + 2 Oxidized-2Fe-2S-Ferredoxins  (system)
   Genes: rlmN [WP_003538451.1]

148. lanthionine ABC transporter (TRANS-RXN0-513)
   ATP + H2O → ADP + H+ + phosphate  (system)
   Genes: I6I62_RS06055 [WP_003538173.1]

149. 23S rRNA m5U1939 methyltransferase (RXN-11601), EC 2.1.1.190
   23S-rRNA-uracil-1939 + S-Adenosyl-L-methionine → 23S-rRNA 5-methyluridine + S-adenosyl-L-homocysteine + H+  (system)
   Genes: rlmD [WP_003537822.1] or WP_003538920.1

150. 16S rRNA m7G527 methyltransferase (RXN-11578), EC 2.1.1.170
   16S-rRNA-guanine-527 + S-Adenosyl-L-methionine → 16S-rRNA-N7-methylguanine527 + S-adenosyl-L-homocysteine  (system)
   Genes: rsmG [WP_003535124.1]

151. putative inorganic phosphate export protein (TRANS-RXN0-470)
   →
   Genes: I6I62_RS06140 [WP_003538149.1] or I6I62_RS10490 [WP_003538720.1]

152. 16S rRNA m3U1498 methyltransferase (RXN-11598), EC 2.1.1.193
   16S rRNA uracil + S-Adenosyl-L-methionine → 16S rRNA containing N3-methylated uridine + S-adenosyl-L-homocysteine + H+  (system)
   Genes: I6I62_RS09635 [WP_003534869.1]

153. 23S rRNA m1G745 methyltransferase (RXN-11573), EC 2.1.1.187
   23S-rRNA-guanine-745 + S-Adenosyl-L-methionine → 23S-rRNA-N1-methylguanine745 + S-adenosyl-L-homocysteine + H+  (system)
   Genes: WP_003534942.1

154. 16S rRNA (cytidine1409-2'-O)-methyltransferase (RXN-12462), EC 2.1.1.227
   16S-rRNA-cytidine1409 + S-Adenosyl-L-methionine → 16S-rRNA-2-O-methylcytidine1409 + S-adenosyl-L-homocysteine + H+  (system)
   Genes: I6I62_RS05515 [WP_003538311.1]

155. transport of ammonium (TRANS-RXN0-206)
   →
   Genes: I6I62_RS11610 [WP_003539242.1]

156. 23S rRNA 2'-O-ribose G2251 methyltransferase (RXN-11588), EC 2.1.1.185
   23S-rRNA-guanine-2551 + S-Adenosyl-L-methionine → 2-O-methylguanosine2251 in 23S rRNA + S-adenosyl-L-homocysteine + H+  (system)
   Genes: WP_003537001.1

157. chloride:H+ antiporter;chloride:H+ antiporter ClcA (RXN0-2501)
   ⇌
   Genes: I6I62_RS01620 [WP_003536281.1]

158. 23S rRNA m5C1962 methyltransferase (RXN-11602), EC 2.1.1.191
   23S-rRNA-cytosine-1962 + S-Adenosyl-L-methionine → 23S-rRNA-5-methylcytosine1962 + S-adenosyl-L-homocysteine + H+  (system)
   Genes: WP_003535856.1

159. 23S rRNA (cytidine1920-2'-O)-methyltransferase (RXN-12463), EC 2.1.1.226
   23S-rRNA-cytidine-1920 + S-Adenosyl-L-methionine → 23S-rRNA-2-O-methylcytidine1920 + S-adenosyl-L-homocysteine + H+  (system)
   Genes: I6I62_RS05515 [WP_003538311.1]

160. N-acetyl-DL-methionine transport (TRANS-RXN0-510)
   ATP + H2O → ADP + H+ + phosphate  (system)
   Genes: I6I62_RS00570 [WP_003535937.1] or ftsE [WP_003536299.1] or I6I62_RS15570 [WP_003536859.1] or I6I62_RS15575 [WP_003536860.1] or I6I62_RS03810 [WP_003537420.1] or I6I62_RS03815 [WP_003537421.1] or WP_003537424.1 or WP_003538978.1 or I6I62_RS11190 [WP_008792256.1] or WP_029481652.1 or WP_029481779.1

161. ginsenoside XVII 3-O-glucosidase (RXN-11134)
   gypenoside XVII + H2O → gypenoside LXXV + D-Glucose  (system)
   Genes: WP_003536550.1

162. transport of adenine (TRANS-RXN0-447)
   ⇌
   Genes: I6I62_RS06905 [WP_003537982.1]

163. maltose ABC transporter (ABC-16-RXN), EC 7.5.2.1
   ATP + H2O → ADP + H+ + phosphate  (system)
   Genes: WP_003536238.1

164. Fe2+ transporter (TRANS-RXN-8)
   →
   Genes: feoB [WP_003537725.1] or feoB [WP_003538136.1] or WP_003538784.1

165. S-sulfocysteine:H+ symporter (TRANS-RXN-330)
   ⇌
   Genes: I6I62_RS14215 [WP_003535667.1]

166. L-cysteine exporter (RXN0-3)
   ATP + H2O → ADP + H+ + phosphate  (system)
   Genes: I6I62_RS11980 [WP_003534986.1] or I6I62_RS01360 [WP_003536193.1] or WP_003536199.1

167. D-cystine:H+ symporter (TRANS-RXN0-616)
   ⇌
   Genes: I6I62_RS14215 [WP_003535667.1]

168. ATP phosphohydrolase (H+/K+-exchanging) (3.6.3.10-RXN)
   ATP + H2O → ADP + H+ + phosphate  (system)
   Genes: WP_003535141.1

169. syringaresinol reductase (RXN-19408)
   NADPH + H+ + Syringaresinol → 5,5'-dimethoxylariciresinol + NADP+  (system)
   Genes: WP_022007944.1
   Evidence: PMID 23199737

170. Mn2+ exporter (TRANS-RXN0-487)
   →
   Genes: I6I62_RS02875 [WP_003536583.1]

171. transport of D-xylose (ABC-33-RXN)
   ATP + H2O → ADP + H+ + phosphate  (system)
   Genes: WP_003538401.1

172. transport of L-glutamate (ABC-13-RXN), EC 7.4.2.1
   ATP + H2O → ADP + H+ + phosphate  (system)
   Genes: I6I62_RS13855 [WP_003535586.1] or I6I62_RS06050 [WP_003538175.1]

173. L-cystine ABC transporter (TRANS-RXN0-593)
   ATP + H2O → ADP + H+ + phosphate  (system)
   Genes: I6I62_RS06055 [WP_003538173.1]

174. transport of L-aspartate;L-aspartate:H+ symporter;aspartate transport (TRANS-RXN-122A)
   ⇌
   Genes: I6I62_RS02520 [WP_003536489.1] or I6I62_RS10405 [WP_003538703.1]

175. maltotriose ABC transporter (TRANS-RXN0-503), EC 7.5.2.1
   ATP + H2O → ADP + H+ + phosphate  (system)
   Genes: WP_003536238.1

176. transport of D-ribose (ABC-28-RXN)
   ATP + H2O → ADP + H+ + phosphate  (system)
   Genes: I6I62_RS01315 [WP_003536179.1]

177. transport of ferric enterobactin (ABC-10-RXN)
   ATP + H2O → ADP + H+ + phosphate  (system)
   Genes: WP_008792427.1 or I6I62_RS12520 [WP_008792433.1]

178. transport of L-aspartate (TRANS-RXN0-222), EC 7.4.2.1
   ATP + H2O → ADP + H+ + phosphate  (system)
   Genes: I6I62_RS13855 [WP_003535586.1] or I6I62_RS06050 [WP_003538175.1]

179. D-glucosamine PTS permease (TRANS-RXN-167A), EC 2.7.1.191
   GLUM + Hpr-pi-phospho-L-histidines → D-Glucosamine phosphate + -His-  (system)
   Genes: I6I62_RS09185 [WP_003534699.1] or I6I62_RS12780 [WP_003535241.1] or I6I62_RS12785 [WP_003535242.1] or I6I62_RS01350 [WP_003536189.1] or nagE [WP_008792068.1] or I6I62_RS12790 [WP_008792459.1] or WP_117561468.1 or WP_118249087.1

180. methyl-alpha-D-galactpyranoside transport (TRANS-RXN0-519)
   ⇌
   Genes: WP_040434013.1

181. xanthine:H+ symporter XanQ;xanthine:H+ symporter XanP (RXN-5076)
   ⇌
   Genes: I6I62_RS02260 [WP_009300029.1]

182. putrescine/spermidine ABC transporter;transport of putresince (ABC-25-RXN)
   ATP + H2O → ADP + H+ + phosphate  (system)
   Genes: potA [WP_003536785.1] or I6I62_RS03550 [WP_003536786.1] or I6I62_RS03555 [WP_003536787.1] or WP_003538063.1 or WP_003538117.1 or I6I62_RS11670 [WP_003539266.1] or WP_003539576.1

183. L-glutamate:H+ symporter (TRANS-RXN-162)
   ⇌
   Genes: I6I62_RS02520 [WP_003536489.1]

184. uracil:H+ symporter;uracil:H+ symporter UraA (TRANS-RXN-132)
   ⇌
   Genes: uraA [WP_003539400.1]

185. transport of maltose (TRANS-RXN0-575)
   →
   Genes: WP_003535545.1 or I6I62_RS00775 [WP_003536005.1] or WP_009301236.1

186. vitamin B12 ABC transporter (ABC-5-RXN)
   ATP + H2O → ADP + H+ + phosphate  (system)
   Genes: WP_003535160.1

187. Cu+ exporting P-type ATPase (TRANS-RXN0-207)
   ATP + H2O → ADP + H+ + phosphate  (system)
   Genes: WP_003537868.1 or WP_003538146.1

188. methionine transport (RXN0-4522)
   ATP + H2O → ADP + H+ + phosphate  (system)
   Genes: I6I62_RS00570 [WP_003535937.1] or ftsE [WP_003536299.1] or I6I62_RS15570 [WP_003536859.1] or I6I62_RS15575 [WP_003536860.1] or I6I62_RS03810 [WP_003537420.1] or I6I62_RS03815 [WP_003537421.1] or WP_003537424.1 or WP_003538978.1 or I6I62_RS11190 [WP_008792256.1] or WP_029481652.1 or WP_029481779.1

189. cefoperazone ABC exporter (TRANS-RXN-366), EC 7.6.2.2
   ATP + H2O → ADP + H+ + phosphate  (system)
   Genes: WP_003535481.1 or I6I62_RS00120 [WP_003535766.1] or I6I62_RS02655 [WP_003536539.1] or WP_003538691.1

190. 2-O-alpha-mannosyl-D-glycerate specific PTS enzyme II (RXN0-2522), EC 2.7.1.195
   2-O-(alpha-D-mannosyl)-D-glycerate + Hpr-pi-phospho-L-histidines → 2-O-(6-phospho-alpha-D-mannosyl)-D-glycerate + -His-  (system)
   Genes: mngA [WP_003538814.1]

191. fumarate transporter;transport of fumarate (TRANS-RXN0-553)
   ⇌
   Genes: I6I62_RS10405 [WP_003538703.1]

192. urate:H+ symporter (TRANS-RXN0-530)
   ⇌
   Genes: I6I62_RS02260 [WP_009300029.1]

193. L-methionine S-oxide transport (TRANS-RXN0-511)
   ATP + H2O → ADP + H+ + phosphate  (system)
   Genes: I6I62_RS00570 [WP_003535937.1] or ftsE [WP_003536299.1] or I6I62_RS15570 [WP_003536859.1] or I6I62_RS15575 [WP_003536860.1] or I6I62_RS03810 [WP_003537420.1] or I6I62_RS03815 [WP_003537421.1] or WP_003537424.1 or WP_003538978.1 or I6I62_RS11190 [WP_008792256.1] or WP_029481652.1 or WP_029481779.1

194. beta-D-galactofuranosidase (RXN-18818)
   p-nitrophenyl-beta-D-galactofuranoside + H2O → D-Galf + 4-nitrophenol + H+  (system)
   Genes: I6I62_RS08360 [WP_003534488.1]

195. galactofuranosemannan beta-D-galactofuranosidase (RXN-18817)
   Galactofuranosemannans + 5 H2O → Aspergilus-galactomannan-core + 5 D-Galf  (system)
   Genes: I6I62_RS08360 [WP_003534488.1]

196. D-cystine ABC transporter (TRANS-RXN-290)
   ATP + H2O → ADP + H+ + phosphate  (system)
   Genes: I6I62_RS06055 [WP_003538173.1]

197. beta-D-galactosyl-(1->4)-L-rhamnose phosphorylase (RXN-10755), EC 2.4.1.247
   beta-D-galactosyl-(1->4)-L-rhamnose + phosphate ⇌ alpha-D-galactose 1-phosphate + L-Rhamnose  (system)
   Genes: gnpA [WP_003536240.1]

198. transport and phosphorylation of salicin;transport of salicin (TRANS-RXN-153A), EC 2.7.1.199
   salicin + Hpr-pi-phospho-L-histidines → salicin 6-phosphate + -His-  (system)
   Genes: WP_003534617.1 or WP_003535999.1 or I6I62_RS16655 [WP_003537230.1] or WP_003538613.1 or WP_003538906.1 or I6I62_RS00760 [WP_008791261.1] or WP_040434069.1

199. salicin 6-phosphate glucohydrolase (RXN0-5297), EC 3.2.1.86
   salicin 6-phosphate + H2O → salicyl alcohol + beta-D-glucose 6-phosphate  (system)
   Genes: WP_003535316.1 or WP_003538878.1 or WP_003539407.1

200. homocystine ABC transporter (TRANS-RXN0-617)
   ATP + H2O → ADP + H+ + phosphate  (system)
   Genes: I6I62_RS06055 [WP_003538173.1]

201. djenkolate ABC transporter (TRANS-RXN0-508)
   ATP + H2O → ADP + H+ + phosphate  (system)
   Genes: I6I62_RS06055 [WP_003538173.1]

202. transport of glycerol-3-phosphate (ABC-34-RXN)
   ATP + H2O → ADP + H+ + phosphate  (system)
   Genes: I6I62_RS01470 [WP_003536232.1]

203. Zn2+-exporting ATPase (RXN0-5205)
   ATP + H2O → ADP + H+ + phosphate  (system)
   Genes: WP_003537721.1

204. lipoprotein intramolecular transacylase (RXN-18673)
   Diacylglycerol-Prolipoproteins ⇌ Lyso-Form-Lipoprotein-Cysteine + H+  (system)
   Genes: WP_003536065.1

205. L-cystine:H+ symporter (TRANS-RXN-285)
   ⇌
   Genes: I6I62_RS14215 [WP_003535667.1]

206. melibionate:H+ symporter (RXN-17755)
   ⇌
   Genes: WP_040434013.1

207. flavin mononucleotide (FMN) export (TRANS-RXN0-595)
   →
   Genes: I6I62_RS03450 [WP_003536747.1] or WP_003538837.1 or WP_040434288.1

208. 2-deoxy-D-glucose PTS permease (TRANS-RXN0-540), EC 2.7.1.199
   2-Deoxy-D-glucose + Hpr-pi-phospho-L-histidines → 2-deoxy-D-glucose 6-phosphate + -His-  (system)
   Genes: I6I62_RS09185 [WP_003534699.1] or I6I62_RS12780 [WP_003535241.1] or I6I62_RS12785 [WP_003535242.1] or I6I62_RS01350 [WP_003536189.1] or I6I62_RS12790 [WP_008792459.1] or WP_118249087.1

209. maltotetraose ABC transporter (TRANS-RXN0-504), EC 7.5.2.1
   ATP + H2O → ADP + H+ + phosphate  (system)
   Genes: WP_003536238.1

210. transport of ferric dicitrate (ABC-9-RXN)
   ATP + H2O → ADP + H+ + phosphate  (system)
   Genes: WP_003535149.1 or WP_003535162.1

211. K+ transporter Kup;K+ transporter TrkH;K+ transporter TrkG (TRANS-RXN-3)
   ⇌
   Genes: WP_003536587.1

212. N-acetylmuramic acid PTS permease (RXN0-17), EC 2.7.1.192
   Hpr-pi-phospho-L-histidines + N-Acetylmuramate → N-acetyl-D-muramate 6-phosphate + -His-  (system)
   Genes: I6I62_RS08200 [WP_003534443.1] or WP_003536023.1 or WP_003537226.1 or WP_003538904.1

213. trehalose PTS permease (TRANS-RXN-168), EC 2.7.1.201
   Hpr-pi-phospho-L-histidines + alpha,alpha-trehalose → -His- + alpha,alpha-trehalose 6-phosphate  (system)
   Genes: I6I62_RS08200 [WP_003534443.1] or WP_003536023.1 or WP_003536112.1 or WP_003537226.1 or WP_003538904.1

214. jasmonoyl-L-isoleucine hydrolase (RXN-18484), EC 3.5.1.127
   (+)-7-epi-jasmonoyl-L-isoleucine + H2O → (+)-7-epi-jasmonate + L-isoleucine  (system)
   Genes: WP_003538980.1
   Evidence: PMID 17291501

215. methyl-alpha-D-galactpyranoside transport (TRANS-RXN0-520)
   ⇌
   Genes: WP_040434013.1

216. 7,8-dihydro-8-oxoguanine DNA glycosylase (RXN-18435), EC 3.2.2.23
   DNA-With-GO + H2O → 7,8-dihydro-8-oxoguanine + DNA with removed adenine mismatch leaving an AP site  (system)
   Genes: mutM [WP_003534517.1]

217. calmodulin-stimulated calcium-ATPase;plastid envelope ATPase;calcium-transporting ATPase;plasma membrane calcium-transporting ATPase;plasma membrane Ca2+-ATPase (TRANS-RXN-194)
   ATP + H2O → ADP + H+ + phosphate  (system)
   Genes: WP_003534681.1 or I6I62_RS03090 [WP_003536629.1] or WP_003538051.1 or I6I62_RS03115 [WP_008791465.1]

218. D-mannose PTS permease (TRANS-RXN-165), EC 2.7.1.191
   D-Mannose + Hpr-pi-phospho-L-histidines → D-mannose-6-phosphate + -His-  (system)
   Genes: I6I62_RS09185 [WP_003534699.1] or I6I62_RS12780 [WP_003535241.1] or I6I62_RS12785 [WP_003535242.1] or I6I62_RS01350 [WP_003536189.1] or I6I62_RS12790 [WP_008792459.1] or WP_118249087.1

219. melibiose:H+ symporter;melibiose:H+/Na+/Li+ symporter (TRANS-RXN-94)
   ⇌
   Genes: WP_040434013.1

220. beta-isopropylmalate dehydrogenase;3-isopropylmalate dehydrogenase (decarboxylating) (RXN-13158), EC 1.1.1.85
   (2R,3S)-3-isopropylmalate + NAD+ → 4-methyl-2-oxopentanoate + CO2 + NADH  (system)
   Genes: leuB [WP_003539599.1]

221. pyruvate:H+ symporter (TRANS-RXN-335)
   ⇌
   Genes: I6I62_RS14870 [WP_003539465.1]

222. transport of a glycerophosphodiester (TRANS-RXN0-573)
   ATP + H2O → ADP + H+ + phosphate  (system)
   Genes: I6I62_RS01470 [WP_003536232.1]

223. transport and phosphorylation of L-ascorbate (RXN0-2461), EC 2.7.1.194
   L-ascorbate + Hpr-pi-phospho-L-histidines → -His- + L-ascorbate 6-phosphate  (system)
   Genes: I6I62_RS13375 [WP_003535415.1]

224. diaminopimelate ABC transporter (TRANS-RXN-291)
   ATP + H2O → ADP + H+ + phosphate  (system)
   Genes: I6I62_RS06055 [WP_003538173.1]

225. UDP-Gal:alpha-D-GlcNAc-diphosphoundecaprenol alpha-1,3-galactosyltransferase (RXN-18119), EC 2.4.1.343
   N-acetyl-alpha-D-glucosaminyldiphospho-ditrans,octacis-undecaprenol + UDP-alpha-D-galactose → alpha-D-galactosyl-(1rarr3)-N-acetyl-alpha-D-glucosaminyl-diphospho-ditrans,octacis-undecaprenol + H+ + UDP  (system)
   Genes: WP_003535900.1

226. flavin adenine dinucleotide (FAD) export (TRANS-RXN-272)
   →
   Genes: I6I62_RS03450 [WP_003536747.1] or WP_003538837.1 or WP_040434288.1

227. transport and phosphorylation of chitobiose (TRANS-RXN-155B), EC 2.7.1.196
   Chitobiose + Hpr-pi-phospho-L-histidines → N,N'-diacetylchitobiose 6'-phosphate + -His-  (system)
   Genes: WP_003534613.1 or I6I62_RS12090 [WP_003535028.1] or I6I62_RS12385 [WP_003535113.1] or WP_003535254.1 or WP_003535632.1 or WP_003535832.1 or I6I62_RS01610 [WP_003536278.1] or WP_003537188.1 or WP_003537512.1 or WP_003537522.1 or I6I62_RS11140 [WP_003538953.1] or WP_003539498.1 or I6I62_RS16825 [WP_008791103.1] or I6I62_RS01525 [WP_008791349.1] or I6I62_RS12105 [WP_008792391.1] or I6I62_RS14160 [WP_008792586.1] or I6I62_RS11900 [WP_009299413.1] or WP_022007599.1

228. V-type Na+-translocating ATPase (3.6.3.15-RXN), EC 7.2.2.1
   ATP + H2O ⇌ ADP + H+ + phosphate  (system)
   Genes: WP_008791119.1

229. ribonucleoside triphosphate reductase activase (RNTRACTIV-RXN)
   Reduced-flavodoxins + Ribonuc-tri-P-reductases-inactive + S-Adenosyl-L-methionine → 5'-deoxyadenosine + FMNH + L-methionine + H+ + Ribonuc-tri-P-reductases-active  (system)
   Genes: nrdG [WP_003535053.1] or nrdG [WP_003535056.1]

230. methionine transport (TRANS-RXN0-202)
   ATP + H2O → ADP + H+ + phosphate  (system)
   Genes: I6I62_RS00570 [WP_003535937.1] or ftsE [WP_003536299.1] or I6I62_RS15570 [WP_003536859.1] or I6I62_RS15575 [WP_003536860.1] or I6I62_RS03810 [WP_003537420.1] or I6I62_RS03815 [WP_003537421.1] or WP_003537424.1 or WP_003538978.1 or I6I62_RS11190 [WP_008792256.1] or WP_029481652.1 or WP_029481779.1

231. homocystine:H+ symporter (TRANS-RXN-286)
   ⇌
   Genes: I6I62_RS14215 [WP_003535667.1]

232. pyridinium-3,5-biscarboxylic acid mononucleotide sulfurtransferase (RXN-19046), EC 4.4.1.37
   ATP + pyridin-1-ium-3,5-dicarboxylate mononucleotide + -Cys- → AMP + a [LarE]-dehydroalanine + pyridin-1-ium-3-carboxylate-5-thiocarboxylate mononucleotide + diphosphate  (system)
   Genes: WP_003535928.1

233. pyridinium-3-carboxylate-5-thiocarboxylate mononucleotide sulfurtransferase (RXN-19050), EC 4.4.1.37
   ATP + pyridin-1-ium-3-carboxylate-5-thiocarboxylate mononucleotide + -Cys- → AMP + a [LarE]-dehydroalanine + pyridin-1-ium-3,5-bisthiocarboxylate mononucleotide + diphosphate  (system)
   Genes: WP_003535928.1

234. plasma membrane H+-ATPase;vacuolar H+-ATPase;H+-exporting ATPase (3.6.3.6-RXN), EC 7.1.2.1
   ATP + H2O → ADP + H+ + phosphate  (system)
   Genes: I6I62_RS16325 [WP_003537086.1] or WP_003537714.1 or I6I62_RS04875 [WP_009301061.1]

235. transport of L-glutamine (ABC-12-RXN), EC 7.4.2.1
   ATP + H2O → ADP + H+ + phosphate  (system)
   Genes: WP_003535585.1

236. glycine betaine ABC transporter (TRANS-RXN-283)
   ATP + H2O → ADP + H+ + phosphate  (system)
   Genes: WP_003538732.1 or WP_003538733.1 or I6I62_RS15260 [WP_003539633.1] or WP_009300313.1

237. K+ transporting ATPase (TRANS-RXN-2)
   ATP + H2O → ADP + H+ + phosphate  (system)
   Genes: kdpA [WP_003535594.1] or WP_003535596.1 or kdpC [WP_003535598.1]

238. alkyl hydroperoxide reductase (R4-RXN)
   Alkyl-Hydro-Peroxides + NADH + H+ → Alcohols + NAD+ + H2O  (system)
   Genes: ahpC [WP_003534474.1]

239. lactulose galactohydrolase (RXN-17726)
   lactulose + H2O → D-Fructose + beta-D-galactopyranose  (system)
   Genes: WP_003534454.1

240. uridine kinase (URKI-RXN), EC 2.7.1.48
   GTP + uridine → GDP + H+ + UMP  (system)
   Genes: udk [WP_003538113.1]

241. tryptophan synthase (TRYPSYN-RXN), EC 4.2.1.20
   (1S,2R)-1-C-(indol-3-yl)glycerol 3-phosphate + L-serine → D-glyceraldehyde 3-phosphate + L-tryptophan + H2O  (system)
   Genes: trpB [WP_003536521.1]

242. transport of lipopolysaccharide (TRANS-RXN-237)
   ATP + H2O → ADP + H+ + phosphate  (system)
   Genes: I6I62_RS12130 [WP_003535043.1]

243. Na(+)-translocating NADH-quinone reductase (TRANS-RXN-214), EC 7.2.1.1
   NADH + H+ + UQ → NAD+ + UQH2  (system)
   Genes: I6I62_RS06505 [WP_003538070.1] or rsxE [WP_003538071.1] or WP_003538073.1

244. 7beta-dihydroxy-3-oxo-5beta-cholanoyl-CoA 4-oxidoreductase (RXN-17416), EC 1.3.1.116
   7beta-hydroxy-3-oxochol-24-oyl-CoA + NAD+ → 7beta-hydroxy-3-oxochol-4-en-24-oyl-CoA + NADH + H+  (system)
   Genes: WP_003538970.1 or WP_040434414.1

245. phosphoglycerol transferase (PGLYCEROLTRANSI-RXN), EC 2.7.8.20
   L-1-PHOSPHATIDYL-GLYCEROL + MDO-D-Glucoses ⇌ CPD-16400 + 1,2-Diacyl-sn-glycerol + H+  (system)
   Genes: WP_003534961.1 or WP_003535338.1 or WP_003535387.1

246. peptidyl-prolyl cis-trans isomerase;Peptidyl-prolyl cis-trans isomerase B (PEPTIDYLPROLYL-ISOMERASE-RXN), EC 5.2.1.8
   Peptidylproline (omega=180) ⇌ Peptidylproline (omega=0)  (system)
   Genes: I6I62_RS11740 [WP_003534898.1] or tig [WP_003537878.1] or WP_040434206.1

247. selenocysteine lyase (SELENOCYSTEINE-LYASE-RXN), EC 4.4.1.16
   A(H2) + L-selenocysteine → an oxidized electron carrier + L-alanine + 2 H+ + selenide  (system)
   Genes: WP_003538045.1

248. methylglyoxal synthase (METHGLYSYN-RXN), EC 4.2.3.3
   glycerone phosphate → methylglyoxal + phosphate  (system)
   Genes: I6I62_RS08550 [WP_003534553.1]

249. maltose O-acetyltransferase (MALTACETYLTRAN-RXN), EC 2.3.1.79
   acetyl-CoA + Maltose → CoA + 6-O-acetyl-alpha-D-glucopyranosyl-(1rarr4)-D-glucose  (system)
   Genes: I6I62_RS14210 [WP_003535665.1]

250. L(+)-tartrate dehydratase (LTARTDEHYDRA-RXN), EC 4.2.1.32
   L-tartrate → oxaloacetate + H2O  (system)
   Genes: I6I62_RS16910 [WP_003537278.1]

251. isopentenyl-adenosine tRNA methylthiolase (RXN0-5063), EC 2.8.4.3
   2-methylthio-N-dimethylallyladenosine37 in tRNA + A(H2) + 2 S-Adenosyl-L-methionine + S-sulfanyl-[sulfur acceptor] → S-adenosyl-L-homocysteine + an oxidized electron carrier + 5'-deoxyadenosine + 2-methylsulfanyl-N6-dimethylallyladenosine37 in tRNA + L-methionine + 2 H+ + Unsulfurated-Sulfur-Acceptors  (system)
   Genes: miaB [WP_003534393.1] or WP_003534865.1

252. cysteine desulfurtrase;cysteine desulfurase;L-cysteine desulfurase (RXN-12588), EC 2.8.1.7
   L-cysteine + Unsulfurated-Sulfur-Acceptors → L-alanine + S-sulfanyl-[sulfur acceptor]  (system)
   Genes: WP_003538045.1 or WP_003538202.1